AGORA2 Escherichia coli P0302293 7: Cholesterol metabolism
Organism: Escherichia coli P0302293 7
4 reactions and 3 genes.

1. Dimethylallyltranstransferase (DMATT), EC 2.5.1.1
   Dimethylallyl diphosphate + Isopentenyl diphosphate -> Geranyl diphosphate + Diphosphate  (cytosol)
   Genes: ECP03022937_RS18145 and unknown gene and ECP03022937_RS02150 and unknown gene

2. Geranyltranstransferase (GRTT), EC 2.5.1.10
   Geranyl diphosphate + Isopentenyl diphosphate -> Farnesyl diphosphate + Diphosphate  (cytosol)
   Genes: ECP03022937_RS02150 and unknown gene and ECP03022937_RS18145 and unknown gene

3. Farnesyltranstransferase (FRTT), EC 2.5.1.29
   Farnesyl diphosphate + Isopentenyl diphosphate -> 2-trans,6-trans,10-trans-geranylgeranyl diphosphate(3-) + Diphosphate  (cytosol)
   Genes: ECP03022937_RS18145

4. Farnesyltranstransferase (Trans, Trans, Cis-Geranylgeranyl Diphosphate-Generating) (FT), EC 2.5.1.-
   Farnesyl diphosphate + Isopentenyl diphosphate -> Diphosphate + trans,trans,cis-Geranylgeranyl diphosphate  (cytosol)
   Genes: ECP03022937_RS00855